One subsystem of S54_minglc_871_04-11-2021 (andreas-wagner-uzh/community-assembly-2022), a genome-scale metabolic model of an organism or community that the file does not name: 5 reactions.
The model file names no subsystems; reactions are grouped by the subsystem or pathway that their identifiers have in BiGG, VMH, KEGG or MetaCyc, so a group may be only a fragment of its pathway.

1. Phenylpropanoate:NAD+ delta2-oxidoreductase
   NADH + H+ + cinnm => NAD + Phenylpropanoate  (cytosol)

2. 3-(2-Hydroxyphenyl)propanoate:NAD+ oxidoreductase
   NADH + H+ + trans-2-Hydroxycinnamate => NAD + Melilotate  (cytosol)

3. L-Phenylalanine:oxygen oxidoreductase (deaminating)
   H2O + O2 + L-Phenylalanine => NH3 + H2O2 + phpyr  (cytosol)

4. L-phenylalanine:NAD+ oxidoreductase (deaminating)
   H2O + NAD + L-Phenylalanine <=> NADH + NH3 + H+ + phpyr  (cytosol)

5. (3S)-3-hydroxyacyl-CoA hydro-lyase
   H2O + 23dhacoa => 3hadpcoa  (cytosol)

Subsystem: Phenylalanine metabolism